BPE_RA2 (Devlin-Moyer/macaw): Xylene degradation
Organism: an organism or community that the file does not name
9 reactions and 3 genes.

1. 4-isopropylbenzoate:oxygen 2,3-oxidoreductase (R05247), EC 1.14.12.25
   NADH + Oxygen + H+ + p-Cumate <-> NAD+ + cis-2,3-Dihydroxy-2,3-dihydro-p-cumate  (system)
   Genes: BP2091

2. p-Methylbenzaldehyde:NADP+ oxidoreductase (R05289), EC 1.2.1.7, 1.2.1.28
   H2O + NADP+ + p-Tolualdehyde <-> NADPH + H+ + Toluate  (system)
   Genes: BP0919

3. benzoate 1,2-dioxygenase (R05290), EC 1.14.12.-
   NADH + Oxygen + H+ + Toluate <-> NAD+ + cis-1,2-Dihydroxy-4-methylcyclohexa-3,5-diene-1-carboxylate  (system)
   Genes: BP2091

4. rxn03603 (R05291), EC 1.14.12.-
   NADPH + Oxygen + H+ + Toluate <-> NADP+ + cis-1,2-Dihydroxy-4-methylcyclohexa-3,5-diene-1-carboxylate  (system)
   Genes: BP2091

5. 2-hydroxy-5-methyl-cis,cis-muconic semialdehyde:NAD+ 6-oxidoreductase (R05353), EC 1.2.1.85
   H2O + NAD+ + 2-Hydroxy-5-methyl-cis,cis-muconic semialdehyde <-> NADH + H+ + 2-Hydroxy-5-methyl-cis,cis-muconate  (system)
   Genes: BP0465 or BP0919

6. rxn03934 (R05663), EC 1.2.1.7, 1.2.1.28
   H2O + NADP+ + 2-Methylbenzaldehyde <-> NADPH + H+ + o-Toluate  (system)
   Genes: BP0919

7. rxn03728 (R05428), EC 1.14.12.-
   NADH + Oxygen + H+ + o-Toluate <-> NAD+ + 1,2-Dihydroxy-6-methylcyclohexa-3,5-dienecarboxylate  (system)
   Genes: BP2091

8. rxn03935 (R05664), EC 1.2.1.7, 1.2.1.28
   H2O + NADP+ + 3-Methylbenzaldehyde <-> NADPH + H+ + m-Methylbenzoate  (system)
   Genes: BP0919

9. benzoate 1,2-dioxygenase (R05665), EC 1.14.12.-
   NADH + Oxygen + H+ + m-Methylbenzoate <-> NAD+ + 1,6-Dihydroxy-5-methylcyclohexa-2,4-dienecarboxylate  (system)
   Genes: BP2091